ibsu1147_bigg (kagekageyamayama/B.subtillis-EPS-GEM): Lysine biosynthesis
Organism: Bacillus subtilis subsp. subtilis str. 168
4 reactions and 4 genes.
The model file names no subsystems; reactions are grouped by the subsystem or pathway that their identifiers have in BiGG, VMH, KEGG or MetaCyc, so a group may be only a fragment of its pathway.

1. rxn03012
   L-2-Amino-6-oxoheptanedioate => H2O + H+ + 2,3,4,5-Tetrahydrodipicolinate  (cytosol)

2. 2,3,4,5-tetrahydropyridine-2,6-dicarboxylate N-acetyltransferase (EC 2.3.1.89)
   Acetyl-CoA + H2O + 2,3,4,5-Tetrahydrodipicolinate <=> CoA + N-Acetyl-L-2-amino-6-oxopimelate  (cytosol)
   Genes: dapH

3. N-acetyl-L,L-diaminopimelate aminotransferase homolog (EC 2.6.1.-);N-acetyl-L,L-diaminopimelate aminotransferase (EC 2.6.1.-)(BSU14000)
   L-Glutamate + N-Acetyl-L-2-amino-6-oxopimelate => 2-Oxoglutarate + N6-Acetyl-LL-2,6-diaminoheptanedioate  (cytosol)
   Genes: dapX or yugH

4. N-acetyl-L,L-diaminopimelate deacetylase (EC 3.5.1.47)
   H2O + N6-Acetyl-LL-2,6-diaminoheptanedioate <=> LL-2,6-Diaminoheptanedioate + Acetate  (cytosol)
   Genes: dapI